One subsystem of AGORA2 Staphylococcus aureus subsp aureus 68 397, a genome-scale metabolic model of Staphylococcus aureus subsp aureus 68 397, version 2.01: 19 reactions and 20 genes.

1. Methyltransferase, EC 2.1.1.-
   5 Methyltetrahydropteroyltri L glutamate + S-Adenosyl-L-homocysteine + H+ <=> S-Adenosyl-L-methionine + Tetrahydropteroyltri L glutamate  (cytosol)
   Genes: SACG_RS08635

2. S-adenosylhomocysteine nucleosidase reversible, EC 3.2.2.9
   S-Adenosyl-L-homocysteine + H2O <=> Adenine + S-Ribosyl-L-homocysteine  (cytosol)
   Genes: SACG_RS14590 and SACG_RS14590

3. S-ribosylhomocysteine cleavage enzyme, EC 4.4.1.21
   S-Ribosyl-L-homocysteine => 4,5-dihydroxy-2,3-pentanedione + L-homocysteine  (cytosol)
   Genes: SACG_RS17200

4. Cystathionine Beta-Synthase, EC 4.2.1.22
   L-homocysteine + L-serine => L-cystathionine + H2O  (cytosol)
   Genes: 585146.3.1020_5.peg or 585146.3.238_8.peg

5. Cystathionine G-Lyase, EC 4.4.1.1
   L-cystathionine + H2O => 2-Oxobutanoate + L-cysteine + Ammonium  (cytosol)
   Genes: SACG_RS08945

6. O-succinylhomoserine lyase (elimination), reversible, EC 4.2.99.9
   H2O + O-Succinyl-L-homoserine <=> 2-Oxobutanoate + H+ + Ammonium + Succinate  (cytosol)
   Genes: SACG_RS08650

7. O-succinylhomoserine lyase reversible, EC 4.2.99.9
   L-cysteine + O-Succinyl-L-homoserine <=> L-cystathionine + H+ + Succinate  (cytosol)
   Genes: SACG_RS08650

8. cystathionine b-lyase, EC 4.4.1.8
   L-cystathionine + H2O => L-homocysteine + Ammonium + Pyruvate  (cytosol)
   Genes: SACG_RS08645

9. 5-MethyltetrahydrofolateL-homocysteine S-methyltransferase, EC 2.1.1.13
   5-Methyltetrahydrofolate + L-homocysteine <=> H+ + L-methionine + 5,6,7,8-Tetrahydrofolate  (cytosol)

10. Methionine Adenosyltransferase, EC 2.5.1.6
   ATP + H2O + L-methionine => S-Adenosyl-L-methionine + phosphate + Diphosphate  (cytosol)
   Genes: SACG_RS15440

11. L-methionine-S-oxide reductase, reversible, EC 1.8.4.13, 1.8.4.14
   L-Methionine Sulfoxide + Reduced thioredoxin <=> H2O + L-methionine + Oxidized thioredoxin  (cytosol)
   Genes: SACG_RS06920 or SACG_RS0104080

12. cysteine synthase (Thiosulfate), EC 2.5.1.47
   O-Acetyl-L-serine + Reduced thioredoxin + thiosulfate(2-) <=> Acetate + L-cysteine + H+ + Sulfite + Oxidized thioredoxin  (cytosol)
   Genes: SACG_RS07475 or SACG_RS09220

13. Cysteine Desulfhydrase, EC 4.4.1.1
   L-cysteine + H2O => Hydrogen sulfide + Ammonium + Pyruvate  (cytosol)
   Genes: SACG_RS08945 or SACG_RS08645

14. cysteine synthase, EC 2.5.1.47
   O-Acetyl-L-serine + Hydrogen sulfide => Acetate + L-cysteine + H+  (cytosol)
   Genes: 585146.3.1020_5.peg or 585146.3.238_8.peg

15. O-Acetyl-L-homoserine succinate-lyase (adding cysteine), EC 2.5.1.48
   O-Acetyl-L-homoserine + L-cysteine => Acetate + L-cystathionine + H+  (cytosol)
   Genes: 585146.3.951.peg

16. 5 methyltetrahydropteroyltriglutamate homocysteine S methyltransferase, EC 2.1.1.14
   5 Methyltetrahydropteroyltri L glutamate + L-homocysteine => L-methionine + Tetrahydropteroyltri L glutamate  (cytosol)
   Genes: 585146.3.947_18.peg

17. homoserine O-trans-acetylase, EC 2.3.1.31
   Acetyl-CoA + L-homoserine <=> O-Acetyl-L-homoserine + CoA  (cytosol)
   Genes: 585146.3.650.peg

18. Serine acetyltransferase (EC 2.3.1.30)
   Acetyl-CoA + L-serine => O-Acetyl-L-serine + CoA  (cytosol)
   Genes: 585146.3.1036_1.peg or 585146.3.1592_3.peg

19. L-Serine Ammonia-Lyase Ec:4.3.1.17
   L-serine => Ammonium + Pyruvate  (cytosol)
   Genes: SACG_RS06285 and SACG_RS06290

Subsystem: Methionine and cysteine metabolism